Fatty acid metabolism - Helicobacter pylori Cuz20
KEGG pathway hpu01212
Organism: Helicobacter pylori Cuz20 (Prokaryotes > Bacteria > Campylobacterota > Helicobacter)
The steps and any description are KEGG's general ones. This genome's genes are matched to them by orthology.
Class: Pathway map

Fatty acid biosynthesis, elongation (module M00083, complete in this genome)
(1) Acetyl-[acyl-carrier protein] + Malonyl-[acyl-carrier protein] => Acetoacetyl-[acp]. Acetyl-[acyl-carrier protein] + Malonyl-[acyl-carrier protein] <=> Acetoacetyl-[acp] + CO2 + Acyl-carrier protein (R04355, EC 2.3.1.179). Catalysed by 3-oxoacyl-[acyl-carrier-protein] synthase II: HPCU_03060.
(2) Acetoacetyl-[acp] => (3R)-3-Hydroxybutanoyl-[acyl-carrier protein]. (3R)-3-Hydroxybutanoyl-[acyl-carrier protein] + NADP+ <=> Acetoacetyl-[acp] + NADPH + H+ (R04533, EC 1.1.1.100). Catalysed by 3-oxoacyl-[acyl-carrier protein] reductase: fabG (HPCU_03070).
(3) (3R)-3-Hydroxybutanoyl-[acyl-carrier protein] => But-2-enoyl-[acyl-carrier protein]. (3R)-3-Hydroxybutanoyl-[acyl-carrier protein] <=> But-2-enoyl-[acyl-carrier protein] + H2O (R04428, EC 4.2.1.59). Catalysed by 3-hydroxyacyl-[acyl-carrier-protein] dehydratase: fabZ (HPCU_07030).
(4) But-2-enoyl-[acyl-carrier protein] => Butyryl-[acp]. Butyryl-[acp] + NAD+ <=> But-2-enoyl-[acyl-carrier protein] + NADH + H+ (R04429, EC 1.3.1.9). Catalysed by enoyl-[acyl-carrier protein] reductase I: HPCU_00945. Alternatively: Butyryl-[acp] + NADP+ <=> But-2-enoyl-[acyl-carrier protein] + NADPH + H+ (R04430, EC 1.3.1.10). Catalysed by enoyl-[acyl-carrier protein] reductase I: HPCU_00945.
(5) Butyryl-[acp] + Malonyl-[acyl-carrier protein] => 3-Oxohexanoyl-[acp]. Butyryl-[acp] + Malonyl-[acyl-carrier protein] <=> 3-Oxohexanoyl-[acp] + CO2 + Acyl-carrier protein (R04952, EC 2.3.1.179). Catalysed by 3-oxoacyl-[acyl-carrier-protein] synthase II: HPCU_03060.
(6) 3-Oxohexanoyl-[acp] => (3R)-3-Hydroxyhexanoyl-[acyl-carrier protein]. (3R)-3-Hydroxyhexanoyl-[acyl-carrier protein] + NADP+ <=> 3-Oxohexanoyl-[acp] + NADPH + H+ (R04953, EC 1.1.1.100). Catalysed by 3-oxoacyl-[acyl-carrier protein] reductase: fabG.
(7) (3R)-3-Hydroxyhexanoyl-[acyl-carrier protein] => trans-Hex-2-enoyl-[acp]. (3R)-3-Hydroxyhexanoyl-[acyl-carrier protein] <=> trans-Hex-2-enoyl-[acp] + H2O (R04954, EC 4.2.1.59). Catalysed by 3-hydroxyacyl-[acyl-carrier-protein] dehydratase: fabZ.
(8) trans-Hex-2-enoyl-[acp] => Hexanoyl-[acp]. Hexanoyl-[acp] + NAD+ <=> trans-Hex-2-enoyl-[acp] + NADH + H+ (R04955, EC 1.3.1.9). Catalysed by enoyl-[acyl-carrier protein] reductase I: HPCU_00945. Alternatively: Hexanoyl-[acp] + NADP+ <=> trans-Hex-2-enoyl-[acp] + NADPH + H+ (R04956, EC 1.3.1.10). Catalysed by enoyl-[acyl-carrier protein] reductase I: HPCU_00945.
(9) Hexanoyl-[acp] + Malonyl-[acyl-carrier protein] => 3-Oxooctanoyl-[acp]. Hexanoyl-[acp] + Malonyl-[acyl-carrier protein] <=> 3-Oxooctanoyl-[acp] + CO2 + Acyl-carrier protein (R04957, EC 2.3.1.179). Catalysed by 3-oxoacyl-[acyl-carrier-protein] synthase II: HPCU_03060.
(10) 3-Oxooctanoyl-[acp] => (3R)-3-Hydroxyoctanoyl-[acyl-carrier protein]. (3R)-3-Hydroxyoctanoyl-[acyl-carrier protein] + NADP+ <=> 3-Oxooctanoyl-[acp] + NADPH + H+ (R04536, EC 1.1.1.100). Catalysed by 3-oxoacyl-[acyl-carrier protein] reductase: fabG.
(11) (3R)-3-Hydroxyoctanoyl-[acyl-carrier protein] => trans-Oct-2-enoyl-[acp]. (3R)-3-Hydroxyoctanoyl-[acyl-carrier protein] <=> trans-Oct-2-enoyl-[acp] + H2O (R04537, EC 4.2.1.59). Catalysed by 3-hydroxyacyl-[acyl-carrier-protein] dehydratase: fabZ.
(12) trans-Oct-2-enoyl-[acp] => Octanoyl-[acp]. Octanoyl-[acp] + NAD+ <=> trans-Oct-2-enoyl-[acp] + NADH + H+ (R04958, EC 1.3.1.9). Catalysed by enoyl-[acyl-carrier protein] reductase I: HPCU_00945. Alternatively: Octanoyl-[acp] + NADP+ <=> trans-Oct-2-enoyl-[acp] + NADPH + H+ (R04959, EC 1.3.1.10). Catalysed by enoyl-[acyl-carrier protein] reductase I: HPCU_00945.
(13) Octanoyl-[acp] + Malonyl-[acyl-carrier protein] => 3-Oxodecanoyl-[acp]. Octanoyl-[acp] + Malonyl-[acyl-carrier protein] <=> 3-Oxodecanoyl-[acp] + CO2 + Acyl-carrier protein (R04960, EC 2.3.1.179). Catalysed by 3-oxoacyl-[acyl-carrier-protein] synthase II: HPCU_03060.
(14) 3-Oxodecanoyl-[acp] => (3R)-3-Hydroxydecanoyl-[acyl-carrier protein]. (3R)-3-Hydroxydecanoyl-[acyl-carrier protein] + NADP+ <=> 3-Oxodecanoyl-[acp] + NADPH (R04534, EC 1.1.1.100). Catalysed by 3-oxoacyl-[acyl-carrier protein] reductase: fabG.
(15) (3R)-3-Hydroxydecanoyl-[acyl-carrier protein] => trans-Dec-2-enoyl-[acp]. (3R)-3-Hydroxydecanoyl-[acyl-carrier protein] <=> trans-Dec-2-enoyl-[acp] + H2O (R04535, EC 4.2.1.59). Catalysed by 3-hydroxyacyl-[acyl-carrier-protein] dehydratase: fabZ.
(16) trans-Dec-2-enoyl-[acp] => Decanoyl-[acp]. Decanoyl-[acp] + NAD+ <=> trans-Dec-2-enoyl-[acp] + NADH + H+ (R04961, EC 1.3.1.9). Catalysed by enoyl-[acyl-carrier protein] reductase I: HPCU_00945. Alternatively: Decanoyl-[acp] + NADP+ <=> trans-Dec-2-enoyl-[acp] + NADPH + H+ (R04962, EC 1.3.1.10). Catalysed by enoyl-[acyl-carrier protein] reductase I: HPCU_00945.
(17) Decanoyl-[acp] + Malonyl-[acyl-carrier protein] => 3-Oxododecanoyl-[acp]. Decanoyl-[acp] + Malonyl-[acyl-carrier protein] <=> 3-Oxododecanoyl-[acp] + CO2 + Acyl-carrier protein (R04963, EC 2.3.1.179). Catalysed by 3-oxoacyl-[acyl-carrier-protein] synthase II: HPCU_03060.
(18) 3-Oxododecanoyl-[acp] => (3R)-3-Hydroxydodecanoyl-[acyl-carrier protein]. (3R)-3-Hydroxydodecanoyl-[acyl-carrier protein] + NADP+ <=> 3-Oxododecanoyl-[acp] + NADPH + H+ (R04964, EC 1.1.1.100). Catalysed by 3-oxoacyl-[acyl-carrier protein] reductase: fabG.
(19) (3R)-3-Hydroxydodecanoyl-[acyl-carrier protein] => trans-Dodec-2-enoyl-[acp]. (3R)-3-Hydroxydodecanoyl-[acyl-carrier protein] <=> trans-Dodec-2-enoyl-[acp] + H2O (R04965, EC 4.2.1.59). Catalysed by 3-hydroxyacyl-[acyl-carrier-protein] dehydratase: fabZ.
(20) trans-Dodec-2-enoyl-[acp] => Dodecanoyl-[acyl-carrier protein]. Dodecanoyl-[acyl-carrier protein] + NAD+ <=> trans-Dodec-2-enoyl-[acp] + NADH + H+ (R04724, EC 1.3.1.9). Catalysed by enoyl-[acyl-carrier protein] reductase I: HPCU_00945. Alternatively: Dodecanoyl-[acyl-carrier protein] + NADP+ <=> trans-Dodec-2-enoyl-[acp] + NADPH + H+ (R04725, EC 1.3.1.10). Catalysed by enoyl-[acyl-carrier protein] reductase I: HPCU_00945.
(21) Dodecanoyl-[acyl-carrier protein] + Malonyl-[acyl-carrier protein] => 3-Oxotetradecanoyl-[acp]. Dodecanoyl-[acyl-carrier protein] + Malonyl-[acyl-carrier protein] <=> 3-Oxotetradecanoyl-[acp] + CO2 + Acyl-carrier protein (R04726, EC 2.3.1.179). Catalysed by 3-oxoacyl-[acyl-carrier-protein] synthase II: HPCU_03060.
(22) 3-Oxotetradecanoyl-[acp] => (3R)-3-Hydroxytetradecanoyl-[acyl-carrier protein]. (3R)-3-Hydroxytetradecanoyl-[acyl-carrier protein] + NADP+ <=> 3-Oxotetradecanoyl-[acp] + NADPH + H+ (R04566, EC 1.1.1.100). Catalysed by 3-oxoacyl-[acyl-carrier protein] reductase: fabG.
(23) (3R)-3-Hydroxytetradecanoyl-[acyl-carrier protein] => trans-Tetradec-2-enoyl-[acp]. (3R)-3-Hydroxytetradecanoyl-[acyl-carrier protein] <=> trans-Tetradec-2-enoyl-[acp] + H2O (R04568, EC 4.2.1.59). Catalysed by 3-hydroxyacyl-[acyl-carrier-protein] dehydratase: fabZ.
(24) trans-Tetradec-2-enoyl-[acp] => Tetradecanoyl-[acp]. Tetradecanoyl-[acp] + NAD+ <=> trans-Tetradec-2-enoyl-[acp] + NADH + H+ (R04966, EC 1.3.1.9). Catalysed by enoyl-[acyl-carrier protein] reductase I: HPCU_00945. Alternatively: Tetradecanoyl-[acp] + NADP+ <=> trans-Tetradec-2-enoyl-[acp] + NADPH + H+ (R04967, EC 1.3.1.10). Catalysed by enoyl-[acyl-carrier protein] reductase I: HPCU_00945.
(25) Tetradecanoyl-[acp] + Malonyl-[acyl-carrier protein] => 3-Oxohexadecanoyl-[acp]. Tetradecanoyl-[acp] + Malonyl-[acyl-carrier protein] <=> 3-Oxohexadecanoyl-[acp] + CO2 + Acyl-carrier protein (R04968, EC 2.3.1.179). Catalysed by 3-oxoacyl-[acyl-carrier-protein] synthase II: HPCU_03060.
(26) 3-Oxohexadecanoyl-[acp] => (3R)-3-Hydroxypalmitoyl-[acyl-carrier protein]. (3R)-3-Hydroxypalmitoyl-[acyl-carrier protein] + NADP+ <=> 3-Oxohexadecanoyl-[acp] + NADPH + H+ (R04543, EC 1.1.1.100). Catalysed by 3-oxoacyl-[acyl-carrier protein] reductase: fabG.
(27) (3R)-3-Hydroxypalmitoyl-[acyl-carrier protein] => trans-Hexadec-2-enoyl-[acp]. (3R)-3-Hydroxypalmitoyl-[acyl-carrier protein] <=> trans-Hexadec-2-enoyl-[acp] + H2O (R04544, EC 4.2.1.59). Catalysed by 3-hydroxyacyl-[acyl-carrier-protein] dehydratase: fabZ.
(28) trans-Hexadec-2-enoyl-[acp] => Hexadecanoyl-[acp]. Hexadecanoyl-[acp] + NAD+ <=> trans-Hexadec-2-enoyl-[acp] + NADH + H+ (R04969, EC 1.3.1.9). Catalysed by enoyl-[acyl-carrier protein] reductase I: HPCU_00945. Alternatively: Hexadecanoyl-[acp] + NADP+ <=> trans-Hexadec-2-enoyl-[acp] + NADPH + H+ (R04970, EC 1.3.1.10). Catalysed by enoyl-[acyl-carrier protein] reductase I: HPCU_00945.

Fatty acid biosynthesis, initiation (module M00082, complete in this genome)
(1) Acetyl-CoA => Malonyl-CoA. ATP + Acetyl-CoA + HCO3- <=> ADP + Orthophosphate + Malonyl-CoA (R00742, EC 6.4.1.2). Catalysed by acetyl-CoA carboxylase, biotin carboxylase subunit: HPCU_05495; acetyl-CoA carboxylase carboxyl transferase subunit alpha: HPCU_03055; acetyl-CoA carboxylase carboxyl transferase subunit beta: HPCU_05000; acetyl-CoA carboxylase biotin carboxyl carrier protein: HPCU_05490.
(2) Malonyl-CoA => Malonyl-[acyl-carrier protein]. Malonyl-CoA + Acyl-carrier protein <=> CoA + Malonyl-[acyl-carrier protein] (R01626, EC 2.3.1.39). Catalysed by [acyl-carrier-protein] S-malonyltransferase: HPCU_00415.
(3) From the substrate of step 1: Acetyl-CoA => Acetyl-[acyl-carrier protein]. Reaction R01624. No gene is listed for this step.
(4) Acetyl-[acyl-carrier protein] + Malonyl-[acyl-carrier protein] => Acetoacetyl-[acp]. Reaction R04355 (HPCU_03060), as in step 1 of module M00083.
* Alternative to steps 3-4: Acetyl-CoA + Malonyl-[acyl-carrier protein] => Acetoacetyl-[acp]. Acetyl-CoA + Malonyl-[acyl-carrier protein] <=> Acetoacetyl-[acp] + CoA + CO2 (R10707, EC 2.3.1.180). Catalysed by 3-oxoacyl-[acyl-carrier-protein] synthase III: HPCU_01140.

Further reactions
* 3-Oxohexanoyl-CoA <=> Butanoyl-CoA + Acetyl-CoA. Acetyl-CoA + Butanoyl-CoA <=> CoA + 3-Oxohexanoyl-CoA (R01177, EC 2.3.1.9). Catalysed by acetyl-CoA C-acetyltransferase: HPCU_03715.
* Acetoacetyl-CoA <=> Acetyl-CoA. 2 Acetyl-CoA <=> CoA + Acetoacetyl-CoA (R00238, EC 2.3.1.9). Catalysed by acetyl-CoA C-acetyltransferase: HPCU_03715.
* Hexadecanoyl-[acp] => 3-Oxostearoyl-[acp]. Hexadecanoyl-[acp] + Malonyl-[acyl-carrier protein] <=> 3-Oxostearoyl-[acp] + Acyl-carrier protein + CO2 (R07762, EC 2.3.1.179). Catalysed by 3-oxoacyl-[acyl-carrier-protein] synthase II: HPCU_03060.
* 3-Oxostearoyl-[acp] => (3R)-3-Hydroxyoctadecanoyl-[acyl-carrier protein]. 3-Oxostearoyl-[acp] + NADPH + H+ <=> (3R)-3-Hydroxyoctadecanoyl-[acyl-carrier protein] + NADP+ (R07763, EC 1.1.1.100). Catalysed by 3-oxoacyl-[acyl-carrier protein] reductase: fabG.
* (3R)-3-Hydroxyoctadecanoyl-[acyl-carrier protein] => (2E)-Octadecenoyl-[acp]. (3R)-3-Hydroxyoctadecanoyl-[acyl-carrier protein] <=> (2E)-Octadecenoyl-[acp] + H2O (R07764, EC 2.3.1.-, 4.2.1.-). Catalysed by 3-hydroxyacyl-[acyl-carrier-protein] dehydratase: fabZ.
* (2E)-Octadecenoyl-[acp] => Octadecanoyl-[acyl-carrier protein]. (2E)-Octadecenoyl-[acp] + NADH + H+ <=> Octadecanoyl-[acyl-carrier protein] + NAD+ (R07765, EC 1.3.1.9). Catalysed by enoyl-[acyl-carrier protein] reductase I: HPCU_00945.

Modules complete in this genome
* Fatty acid biosynthesis, initiation (M00082)
* Fatty acid biosynthesis, elongation (M00083)

Related pathways
* Citrate cycle (TCA cycle)
